De Novo Triacylglycerol Biosynthesis TG(a-21:0/i-24:0/i-17:0) (SMP0038728, PW039632)

Organism: Homo sapiens
Category: Metabolic

Description
A triglyceride (TG, triacylglycerol, TAG, or triacylglyceride) is an ester derived from glycerol and three fatty acids. Triglycerides are the main constituents of body fat in humans and other animals, as well as vegetable fat. They are also present in the blood to enable the bidirectional transference of adipose fat and blood glucose from the liver, and are a major component of human skin oils. (Wikipedia) De novo biosynthesis of triglycerides is also known as the phosphatidic acid pathway, and it is mainly associated with the liver and adipose tissue. All membrane-localized enzymes are coloured dark green in the image. First, dihydroxyacetone phosphate (or glycerone phosphate) from glycolysis is used by the cytosolic enzyme glycerol-3-phosphate dehydrogenase [NAD(+)] to synthesize sn-glycerol 3-phosphate. Second, the mitochondrial outer membrane enzyme glycerol-3-phosphate acyltransferase esterifies an acyl-group to the sn-1 position of sn-glycerol 3-phosphate to form 1-acyl-sn-glycerol 3-phosphate (lysophosphatidic acid or LPA). The next three steps are localized to the endoplasmic reticulum membrane. The enzyme 1-acyl-sn-glycerol-3-phosphate acyltransferase converts LPA into phosphatidic acid (1,2-diacyl-sn-glycerol 3-phosphate) by esterifying an acyl-group to the sn-2 position of the glycerol backbone. Next, magnesium-dependent phosphatidate phosphatase catalyzes the conversion of phosphatidic acid into diacylglycerol. Last, the enzyme diacylglycerol O-acyltransferase synthesizes triacylglycerol from diacylglycerol and a fatty acyl-CoA.

Steps
1. NADH + Dihydroxyacetone phosphate + Hydrogen Ion => NAD + Glycerol 3-phosphate; enzyme: Glycerol-3-phosphate dehydrogenase [NAD(+)], cytoplasmic (GPD1)
2. Anteisoheneicosanoyl-CoA + Glycerol 3-phosphate => Coenzyme A + LPA(a-21:0/0:0); enzyme: Glycerol-3-phosphate acyltransferase 1, mitochondrial (GPAM)
3. Isotetracosanoyl-CoA + LPA(a-21:0/0:0) => Coenzyme A + PA(a-21:0/i-24:0); enzyme: 1-acyl-sn-glycerol-3-phosphate acyltransferase alpha (AGPAT1)
4. Water + PA(a-21:0/i-24:0) => DG(a-21:0/i-24:0/0:0) + Phosphate; enzyme: Phosphatidate phosphatase LPIN1 (LPIN1)
5. DG(a-21:0/i-24:0/0:0) + Isoheptadecanoyl-CoA => Coenzyme A + TG(a-21:0/i-24:0/i-17:0); enzyme: Diacylglycerol O-acyltransferase 1 (DGAT1)

Linked pathways
Glycolysis via Dihydroxyacetone phosphate

Proteins
Glycerol-3-phosphate acyltransferase 1, mitochondrial (GPAM, Q9HCL2); Glycerol-3-phosphate dehydrogenase [NAD(+)], cytoplasmic (GPD1, P21695); 1-acyl-sn-glycerol-3-phosphate acyltransferase alpha (AGPAT1, Q99943); Diacylglycerol O-acyltransferase 1 (DGAT1, O75907); Phosphatidate phosphatase LPIN1 (LPIN1, Q14693)

Metabolites
Anteisoheneicosanoyl-CoA; Coenzyme A; DG(a-21:0/i-24:0/0:0); Dihydroxyacetone phosphate; Glycerol 3-phosphate; Hydrogen Ion; Isoheptadecanoyl-CoA; Isotetracosanoyl-CoA; LPA(a-21:0/0:0); NAD; NADH; PA(a-21:0/i-24:0); Phosphate; TG(a-21:0/i-24:0/i-17:0); Water

References
PMID 18238778, PMID 21873652, PMID 16214399, PMID 8944226, PMID 24549054, PMID 7772607, PMID 14702039, PMID 17974005